A KEGG organism pathway
Organism: Clostridium botulinum F Langeland (Prokaryotes > Bacteria > Clostridia > Clostridium)
Derived from the reference map by orthology, which does not show that the pathway is active here.

Reaction sequence 1 (genes listed for only part of it)
(1) D-Fructose 6-phosphate <=> D-Mannose 6-phosphate. D-Mannose 6-phosphate <=> D-Fructose 6-phosphate (R00772, EC 5.3.1.8). Catalysed by mannose-6-phosphate isomerase: manA (CLI_0487).
(2) D-Mannose 6-phosphate <=> D-Mannose 1-phosphate. Reaction R01818. No gene is listed for this step.
(3) D-Mannose 1-phosphate => GDP-mannose. GTP + D-Mannose 1-phosphate <=> Diphosphate + GDP-mannose (R00885, EC 2.7.7.13). Catalysed by mannose-1-phosphate guanylyltransferase: CLI_0157.

Further reactions
D-Fructose 6-phosphate => D-Fructose 1,6-bisphosphate. ATP + D-Fructose 6-phosphate <=> ADP + D-Fructose 1,6-bisphosphate (R00756, EC 2.7.1.11). Catalysed by 6-phosphofructokinase 1: pfkA (CLI_3557).
D-Fructose 1,6-bisphosphate => D-Fructose 6-phosphate. D-Fructose 1,6-bisphosphate + H2O <=> D-Fructose 6-phosphate + Orthophosphate (R00762, EC 3.1.3.11). Catalysed by fructose-1,6-bisphosphatase II: glpX (CLI_2680); fructose-1,6-bisphosphatase III: CLI_0596.
D-Fructose 1,6-bisphosphate <=> D-Glyceraldehyde 3-phosphate. D-Fructose 1,6-bisphosphate <=> Glycerone phosphate + D-Glyceraldehyde 3-phosphate (R01068, EC 4.1.2.13). Catalysed by fructose-bisphosphate aldolase, class II: fba (CLI_0258).
D-Glyceraldehyde 3-phosphate <=> Glycerone phosphate (R01015, EC 5.3.1.1). Catalysed by triosephosphate isomerase (TIM): tpiA (CLI_0293).
D-Fructose 1-phosphate <=> Glycerone phosphate + D-Glyceraldehyde (R02568, EC 4.1.2.13). Catalysed by fructose-bisphosphate aldolase, class II: fba.
D-Glyceraldehyde => D-Glyceraldehyde 3-phosphate. ATP + D-Glyceraldehyde <=> ADP + D-Glyceraldehyde 3-phosphate (R01059, EC 2.7.1.28). Catalysed by triose/dihydroxyacetone kinase / FAD-AMP lyase (cyclizing): dhaKL (CLI_1061).
D-Fructose 1-phosphate => D-Fructose 1,6-bisphosphate. ATP + D-Fructose 1-phosphate <=> ADP + D-Fructose 1,6-bisphosphate (R13203, EC 2.7.1.56). Catalysed by 1-phosphofructokinase: fruK (CLI_1758).
D-Sorbitol <=> D-Fructose. D-Sorbitol + NAD+ <=> D-Fructose + NADH + H+ (R00875, EC 1.1.1.14). Catalysed by L-iditol 2-dehydrogenase: CLI_3601, CLI_2190.
D-Sorbitol => Sorbitol 6-phosphate. Protein N(pi)-phospho-L-histidine + D-Sorbitol <=> Protein histidine + Sorbitol 6-phosphate (R05820, EC 2.7.1.198). Catalysed by glucitol/sorbitol PTS system EIIA component: CLI_3597; glucitol/sorbitol PTS system EIIB component: CLI_3598; glucitol/sorbitol PTS system EIIC component: CLI_3599.
Sorbitol 6-phosphate <=> D-Fructose 6-phosphate. Sorbitol 6-phosphate + NAD+ <=> D-Fructose 6-phosphate + NADH + H+ (R07133, EC 1.1.1.140). Catalysed by sorbitol-6-phosphate 2-dehydrogenase: srlD (CLI_3596).
L-Fuculose 1-phosphate => (S)-Lactaldehyde + Glycerone phosphate. L-Fuculose 1-phosphate <=> Glycerone phosphate + (S)-Lactaldehyde (R02262, EC 4.1.2.17). Catalysed by L-fuculose-phosphate aldolase: CLI_1355.
D-Allose 6-phosphate <=> D-Allulose 6-phosphate (R09030, EC 5.3.1.6). Catalysed by ribose 5-phosphate isomerase B: rpiB (CLI_0199).

The pathway described above: Fructose and mannose metabolism - Clostridium botulinum F Langeland
KEGG pathway cbf00051
Class: Metabolism > Carbohydrate metabolism
